MetaCyc:glucose and glucose-1-phosphate degradation in an organism or community that the file does not name
Subsystem of Model Exported from COBRA Toolbox (emilpaulitz/PCM), a genome-scale metabolic model of an organism or community that the file does not name. It holds 5 reactions and 1 gene.

1. D-glucono-1,5-lactone lactonohydrolase, EC 3.1.1.17
   H2O, water + D-Glucono-1,5-lactone + 0.448082 prot_standard => D-Gluconic acid  (chloroplast)
   Rhea 10440, 10441; KEGG R01519; MetaNetX MNXR147357
   Note: Evidence and GPR from Uniprot or BRENDA

2. Phosphoglucomutase, EC 5.4.2.2
   beta-D-glucose 6-phosphate + 0.0395638 prot_G01317 => Glucose 1-phosphate  (chloroplast)
   Genes: ATJea_5G50700
   KEGG R08639; MetaNetX MNXR145962

3. Phosphoglucomutase (reversible), EC 5.4.2.2
   Glucose 1-phosphate + 0.11664 prot_G01317 => beta-D-glucose 6-phosphate  (chloroplast)
   Genes: ATJea_5G50700
   KEGG R08639; MetaNetX MNXR145962

4. alpha-D-glucose 1,6-phosphomutase, EC 5.4.2.2
   2 H+, proton + Glucose 1-phosphate + 0.11664 prot_G01317 => D-Glucose 6-phosphate  (chloroplast)
   Genes: ATJea_5G50700
   KEGG R08639; MetaNetX MNXR145962

5. alpha-D-glucose 1,6-phosphomutase (reversible), EC 5.4.2.2
   D-Glucose 6-phosphate + 0.0395638 prot_G01317 => 2 H+, proton + Glucose 1-phosphate  (chloroplast)
   Genes: ATJea_5G50700
   KEGG R08639; MetaNetX MNXR145962